# De Novo Triacylglycerol Biosynthesis TG(i-19:0/i-19:0/i-22:0) (SMP0103634, PW104674)

Organism: Mus musculus
Category: Metabolic

## Description
A triglyceride (TG, triacylglycerol, TAG, or triacylglyceride) is an ester derived from glycerol and three fatty acids. Triglycerides are the main constituents of body fat in humans and other animals, as well as vegetable fat. They are also present in the blood to enable the bidirectional transference of adipose fat and blood glucose from the liver, and are a major component of human skin oils (Wikipedia). De novo biosynthesis of triglycerides is also known as the phosphatidic acid pathway, and it is mainly associated with the liver and adipose tissue. All membrane-localized enzymes are coloured dark green in the image. First, dihydroxyacetone phosphate (or glycerone phosphate) from glycolysis is used by the cytosolic enzyme glycerol-3-phosphate dehydrogenase [NAD(+)] to synthesize sn-glycerol 3-phosphate. Second, the mitochondrial outer membrane enzyme glycerol-3-phosphate acyltransferase esterifies an acyl-group to the sn-1 position of sn-glycerol 3-phosphate to form 1-acyl-sn-glycerol 3-phosphate (lysophosphatidic acid or LPA). The next three steps are localized to the endoplasmic reticulum membrane. The enzyme 1-acyl-sn-glycerol-3-phosphate acyltransferase converts LPA into phosphatidic acid (1,2-diacyl-sn-glycerol 3-phosphate) by esterifying an acyl-group to the sn-2 position of the glycerol backbone. Next, magnesium-dependent phosphatidate phosphatase catalyzes the conversion of phosphatidic acid into diacylglycerol. Last, the enzyme diacylglycerol O-acyltransferase synthesizes triacylglycerol from diacylglycerol and a fatty acyl-CoA.

## Reactions
1. NADH + Dihydroxyacetone phosphate + Hydrogen Ion => NAD + Glycerol 3-phosphate; catalyst: Glycerol-3-phosphate dehydrogenase [NAD(+)], cytoplasmic (Gpd1)
2. Isononadecanoyl-CoA + Glycerol 3-phosphate => Coenzyme A + LPA(i-19:0/0:0); catalyst: Glycerol-3-phosphate acyltransferase 1, mitochondrial (Gpam)
3. Transport: LPA(i-19:0/0:0) [Mitochondrial Outer Membrane] => LPA(i-19:0/0:0) [Endoplasmic Reticulum Membrane]
4. LPA(i-19:0/0:0) + Isononadecanoyl-CoA => Coenzyme A + PA(i-19:0/i-19:0); catalyst: 1-acyl-sn-glycerol-3-phosphate acyltransferase beta (Agpat2)
5. Water + PA(i-19:0/i-19:0) => DG(i-19:0/i-19:0/0:0) + Phosphate; catalyst: Phosphatidate phosphatase LPIN1 (Lpin1)
6. Isodocosanoyl-CoA + DG(i-19:0/i-19:0/0:0) => Coenzyme A + TG(i-19:0/i-19:0/i-22:0); catalyst: Diacylglycerol O-acyltransferase 1 (Dgat1)

## Linked pathways
Glycolysis via Dihydroxyacetone phosphate

## Proteins
Diacylglycerol O-acyltransferase 1 (Dgat1, Q9Z2A7); Glycerol-3-phosphate acyltransferase 1, mitochondrial (Gpam, Q61586); Phosphatidate phosphatase LPIN1 (Lpin1, Q91ZP3); 1-acyl-sn-glycerol-3-phosphate acyltransferase beta (Agpat2, Q8K3K7); Glycerol-3-phosphate dehydrogenase [NAD(+)], cytoplasmic (Gpd1, P13707)

## Metabolites
Coenzyme A; DG(i-19:0/i-19:0/0:0); Dihydroxyacetone phosphate; Glycerol 3-phosphate; Hydrogen Ion; Isodocosanoyl-CoA; Isononadecanoyl-CoA; LPA(i-19:0/0:0); NAD; NADH; PA(i-19:0/i-19:0); Phosphate; TG(i-19:0/i-19:0/i-22:0); Water